One subsystem of Generated by homology with MetaCyc database (JunGeng/Microbiota-D3), a genome-scale metabolic model of Oribacterium sinus F0268: 4 reactions and 5 genes.

1. 6-phosphofructokinase;6-phosphofructose kinase, EC 2.7.1.11
   ATP + beta-D-fructofuranose 6-phosphate → ADP + beta-D-fructose 1,6-bisphosphate + H+  (system)
   Genes: WP_007156648.1 or WP_007158338.1
   Rhea 16110; KEGG R00756

2. fructose-bisphosphate aldolase;fructose-1,6-bisphosphate aldolase;D-fructose-1,6-bisphosphate D-glyceraldehyde-3-phosphate-lyase (glycerone-phosphate-forming);fructose bisphosphate aldolase;D-fructose 1,6-bisphosphate aldolase, EC 4.1.2.13
   beta-D-fructose 1,6-bisphosphate ⇌ glycerone phosphate + D-glyceraldehyde 3-phosphate  (system)
   Genes: fba
   Rhea 14732; KEGG R01068

3. ribose-5-phosphate isomerase;ribose-5-phosphate isomerase A;ribose 5-phosphate isomerase, EC 5.3.1.6
   ribose-5-phosphate ⇌ D-ribulose 5-phosphate  (system)
   Genes: WP_040648869.1
   Rhea 14660; KEGG R01056

4. ribulose-phosphate 3-epimerase;ribulose phosphate 3-epimerase;pentose-5-phosphate 3-epimerase, EC 5.1.3.1
   D-ribulose 5-phosphate ⇌ D-xylulose 5-phosphate  (system)
   Genes: WP_040648472.1
   Rhea 13680; KEGG R01529

Subsystem: formaldehyde assimilation II (assimilatory RuMP Cycle)